Metabolic pathways - Fontisubflavum oceani (part 2 of 7)
KEGG pathway rhoc01100
Organism: Fontisubflavum oceani (Prokaryotes > Bacteria > Alphaproteobacteria > Fontisubflavum)
Derived from the reference map by orthology, which does not show that the pathway is active here.

Phosphatidylcholine (PC) biosynthesis, PE => PC (module M00091, complete in this genome):
2. Phosphatidyl-N-methylethanolamine <=> Phosphatidyl-N-dimethylethanolamine. S-Adenosyl-L-methionine + Phosphatidyl-N-methylethanolamine <=> S-Adenosyl-L-homocysteine + Phosphatidyl-N-dimethylethanolamine (R03424, EC 2.1.1.71). Catalysed by phosphatidylethanolamine/phosphatidyl-N-methylethanolamine N-methyltransferase: QTA57_14450.
3. Phosphatidyl-N-dimethylethanolamine <=> Phosphatidylcholine. S-Adenosyl-L-methionine + Phosphatidyl-N-dimethylethanolamine <=> S-Adenosyl-L-homocysteine + Phosphatidylcholine (R01320, EC 2.1.1.71). Catalysed by phosphatidylethanolamine/phosphatidyl-N-methylethanolamine N-methyltransferase: QTA57_14450.

Arginine biosynthesis, ornithine => arginine (module M00844, complete in this genome):
1. Carbamoyl phosphate + L-Ornithine <=> L-Citrulline. Carbamoyl phosphate + L-Ornithine <=> Orthophosphate + L-Citrulline (R01398, EC 2.1.3.3). Catalysed by ornithine carbamoyltransferase: argF (QTA57_02470).
2. L-Citrulline + L-Aspartate <=> N-(L-Arginino)succinate. ATP + L-Citrulline + L-Aspartate <=> AMP + Diphosphate + N-(L-Arginino)succinate (R01954, EC 6.3.4.5). Catalysed by argininosuccinate synthase: QTA57_04660.
3. N-(L-Arginino)succinate <=> L-Arginine + Fumarate. N-(L-Arginino)succinate <=> Fumarate + L-Arginine (R01086, EC 4.3.2.1). Catalysed by argininosuccinate lyase: argH (QTA57_06780).

GDP-Man biosynthesis, Fru-6P => GDP-Man (module M01000, complete in this genome):
1. D-Fructose 6-phosphate <=> D-Mannose 6-phosphate. D-Mannose 6-phosphate <=> D-Fructose 6-phosphate (R00772, EC 5.3.1.8). Catalysed by mannose-1-phosphate guanylyltransferase / mannose-6-phosphate isomerase: QTA57_06475, QTA57_14335.
2. D-Mannose 6-phosphate <=> D-Mannose 1-phosphate (R01818, EC 5.4.2.8). Catalysed by phosphomannomutase / phosphoglucomutase: QTA57_07760.
3. D-Mannose 1-phosphate <=> GDP-mannose. GTP + D-Mannose 1-phosphate <=> Diphosphate + GDP-mannose (R00885, EC 2.7.7.13). Catalysed by mannose-1-phosphate guanylyltransferase / mannose-6-phosphate isomerase: QTA57_06475, QTA57_14335.

Cysteine biosynthesis, serine => cysteine (module M00021, complete in this genome):
1. L-Serine <=> O-Acetyl-L-serine. L-Serine + Acetyl-CoA <=> O-Acetyl-L-serine + CoA (R00586, EC 2.3.1.30). Catalysed by serine O-acetyltransferase: cysE (QTA57_11710).
2. O-Acetyl-L-serine + Hydrogen sulfide <=> L-Cysteine. O-Acetyl-L-serine + Hydrogen sulfide <=> L-Cysteine + Acetate (R00897, EC 2.5.1.47). Catalysed by cysteine synthase: QTA57_14370.

CAM (Crassulacean acid metabolism), light (module M00169, complete in this genome):
1. (S)-Malate <=> Pyruvate + CO2. (S)-Malate + NADP+ <=> Pyruvate + CO2 + NADPH + H+ (R00216, EC 1.1.1.40). Catalysed by malate dehydrogenase (oxaloacetate-decarboxylating)(NADP+): QTA57_10270.
2. Pyruvate <=> Phosphoenolpyruvate. ATP + Pyruvate + Orthophosphate <=> AMP + Phosphoenolpyruvate + Diphosphate (R00206, EC 2.7.9.1). Catalysed by pyruvate, orthophosphate dikinase: QTA57_17055.

Proline degradation, proline => glutamate (module M00970, complete in this genome):
1. L-Proline <=> (S)-1-Pyrroline-5-carboxylate. L-Proline + Quinone <=> (S)-1-Pyrroline-5-carboxylate + Hydroquinone (R01253, EC 1.5.5.2). Catalysed by RHH-type transcriptional regulator, proline utilization regulon repressor / proline dehydrogenase / delta 1-pyrroline-5-carboxylate dehydrogenase: putA (QTA57_12860).
2. (S)-1-Pyrroline-5-carboxylate <=> L-Glutamate 5-semialdehyde. L-Glutamate 5-semialdehyde <=> (S)-1-Pyrroline-5-carboxylate + H2O (R03314). Non-enzymatic.
3. L-Glutamate 5-semialdehyde <=> L-Glutamate. L-Glutamate 5-semialdehyde + NADP+ + H2O <=> L-Glutamate + NADPH + H+ (R13148, EC 1.2.1.88). Catalysed by RHH-type transcriptional regulator, proline utilization regulon repressor / proline dehydrogenase / delta 1-pyrroline-5-carboxylate dehydrogenase: putA.

GDP-L-Fuc biosynthesis, GDP-Man => GDP-L-Fuc (module M01016, complete in this genome):
1. GDP-mannose <=> GDP-4-dehydro-6-deoxy-D-mannose. GDP-mannose <=> GDP-4-dehydro-6-deoxy-D-mannose + H2O (R00888, EC 4.2.1.47). Catalysed by GDPmannose 4,6-dehydratase: gmd (QTA57_14325).
2. GDP-4-dehydro-6-deoxy-D-mannose <=> GDP-L-fucose. GDP-L-fucose + NADP+ <=> GDP-4-dehydro-6-deoxy-D-mannose + NADPH + H+ (R05692, EC 1.1.1.271). Catalysed by GDP-L-fucose synthase: QTA57_14330.

UDP-GlcA/GalA biosynthesis, UDP-Glc => UDP-GlcA => UDP-GalA (module M00999, complete in this genome):
1. UDP-glucose <=> UDP-glucuronate. UDP-glucose + H2O + 2 NAD+ <=> UDP-glucuronate + 2 NADH + 2 H+ (R00286, EC 1.1.1.22). Catalysed by UDPglucose 6-dehydrogenase: QTA57_04635.
2. UDP-glucuronate <=> UDP-D-galacturonate (R01385, EC 5.1.3.6). Catalysed by UDP-glucuronate 4-epimerase: QTA57_04630.

UDP-Galf biosynthesis, UDP-Glc => UDP-Galf (module M01004, complete in this genome):
1. UDP-glucose <=> UDP-alpha-D-galactose (R00291, EC 5.1.3.2). Catalysed by UDP-glucose 4-epimerase: galE (QTA57_04625).
2. UDP-alpha-D-galactose <=> UDP-alpha-D-galactofuranose (R00505, EC 5.4.99.9). Catalysed by UDP-galactopyranose mutase: QTA57_14290.

Ethylmalonyl pathway (module M00373, partly present):
1. Acetyl-CoA <=> Acetoacetyl-CoA. 2 Acetyl-CoA <=> CoA + Acetoacetyl-CoA (R00238, EC 2.3.1.9). Catalysed by acetyl-CoA C-acetyltransferase: QTA57_00585, QTA57_00605, QTA57_04095, QTA57_06795.
2. Acetoacetyl-CoA <=> (R)-3-Hydroxybutanoyl-CoA. Reaction R01977. No gene is listed for this step.
3. (R)-3-Hydroxybutanoyl-CoA <=> Crotonoyl-CoA. (R)-3-Hydroxybutanoyl-CoA <=> Crotonoyl-CoA + H2O (R03027, EC 4.2.1.55). Catalysed by 3-hydroxybutyryl-CoA dehydratase: QTA57_09105.
4. Crotonoyl-CoA <=> (2S)-Ethylmalonyl-CoA. (2S)-Ethylmalonyl-CoA + NADP+ <=> Crotonoyl-CoA + CO2 + NADPH + H+ (R09291, EC 1.3.1.85). Catalysed by crotonyl-CoA carboxylase/reductase: ccrA (QTA57_01975).
5. (2S)-Ethylmalonyl-CoA <=> (2R)-Ethylmalonyl-CoA (R09979, EC 5.1.99.1). Catalysed by methylmalonyl-CoA/ethylmalonyl-CoA epimerase: mce, QTA57_11435.
6. (2R)-Ethylmalonyl-CoA <=> (2S)-Methylsuccinyl-CoA (R09292, EC 5.4.99.63). Catalysed by ethylmalonyl-CoA mutase: QTA57_01965.
7. (2S)-Methylsuccinyl-CoA <=> 2-Methylfumaryl-CoA. (2S)-Methylsuccinyl-CoA + Electron-transferring flavoprotein <=> 2-Methylfumaryl-CoA + Reduced electron-transferring flavoprotein (R09293, EC 1.3.8.12). Catalysed by (2S)-methylsuccinyl-CoA dehydrogenase: QTA57_07100.
8. 2-Methylfumaryl-CoA <=> L-erythro-3-Methylmalyl-CoA. L-erythro-3-Methylmalyl-CoA <=> 2-Methylfumaryl-CoA + H2O (R05076, EC 4.2.1.148). Catalysed by 2-methylfumaryl-CoA hydratase: QTA57_01890.
9. L-erythro-3-Methylmalyl-CoA <=> Propanoyl-CoA + Glyoxylate. Propanoyl-CoA + Glyoxylate <=> L-erythro-3-Methylmalyl-CoA (R00934, EC 4.1.3.24). Catalysed by malyl-CoA/(S)-citramalyl-CoA lyase: QTA57_06920.
10. Glyoxylate <=> L-Malyl-CoA. L-Malyl-CoA <=> Acetyl-CoA + Glyoxylate (R00473, EC 4.1.3.24). Catalysed by malyl-CoA/(S)-citramalyl-CoA lyase: QTA57_06920.
11. L-Malyl-CoA <=> (S)-Malate. L-Malyl-CoA + H2O <=> (S)-Malate + CoA (R10612, EC 3.1.2.30). Catalysed by (3S)-malyl-CoA thioesterase: QTA57_01875.
12. From the product of step 9: Propanoyl-CoA <=> (S)-Methylmalonyl-CoA. Reaction R01859 (QTA57_01020, QTA57_01055), as in step 1 of module M00741.
13. (S)-Methylmalonyl-CoA <=> (R)-Methylmalonyl-CoA. Reaction R02765 (mce, QTA57_11435), as in step 2 of module M00741.
14. (R)-Methylmalonyl-CoA <=> Succinyl-CoA. Reaction R00833 (scpA), as in step 3 of module M00741.

Citrate cycle (TCA cycle, Krebs cycle) (module M00009, partly present):
1. Acetyl-CoA + Oxaloacetate <=> Citrate. Reaction R00351 (gltA), as in step 1 of module M00010.
2. Citrate <=> Isocitrate. Reaction R01325 (acnA), as in step 2 of module M00010. Then: Reaction R01900 (acnA), as in step 2 of module M00010. Alternatively: Reaction R01324 (acnA), as in step 2 of module M00010.
3. Isocitrate <=> 2-Oxoglutarate. Reaction R01899 (QTA57_13110), as in step 3 of module M00010. Then: Reaction R00268 (QTA57_13110), as in step 3 of module M00010. Alternatively: Reaction R00267 (QTA57_13110), as in step 3 of module M00010.
4. 2-Oxoglutarate + Enzyme N6-(lipoyl)lysine => [Dihydrolipoyllysine-residue succinyltransferase] S-succinyldihydrolipoyllysine. Reaction R00621 then R03316 or R01700. No gene is listed for this step.
5. [Dihydrolipoyllysine-residue succinyltransferase] S-succinyldihydrolipoyllysine => Succinyl-CoA + Enzyme N6-(dihydrolipoyl)lysine. Succinyl-CoA + Enzyme N6-(dihydrolipoyl)lysine <=> CoA + [Dihydrolipoyllysine-residue succinyltransferase] S-succinyldihydrolipoyllysine (R02570, EC 2.3.1.61). Catalysed by 2-oxoglutarate dehydrogenase E2 component (dihydrolipoamide succinyltransferase): odhB (QTA57_01830).
6. Enzyme N6-(dihydrolipoyl)lysine <=> Enzyme N6-(lipoyl)lysine. Enzyme N6-(dihydrolipoyl)lysine + NAD+ <=> Enzyme N6-(lipoyl)lysine + NADH + H+ (R07618, EC 1.8.1.4). Catalysed by dihydrolipoyl dehydrogenase: lpdA (QTA57_15110).
7. Succinyl-CoA <=> Succinate. ATP + Succinate + CoA <=> ADP + Orthophosphate + Succinyl-CoA (R00405, EC 6.2.1.5). Catalysed by succinyl-CoA synthetase alpha subunit: sucD (QTA57_01845).
8. Succinate <=> Fumarate. Quinone + Succinate <=> Hydroquinone + Fumarate (R02164, EC 1.3.5.1). Catalysed by succinate dehydrogenase iron-sulfur subunit: QTA57_01930; succinate dehydrogenase cytochrome b subunit: sdhC (QTA57_01900); succinate dehydrogenase membrane anchor subunit: sdhD (QTA57_01905).
9. Fumarate <=> (S)-Malate. (S)-Malate <=> Fumarate + H2O (R01082, EC 4.2.1.2). Catalysed by fumarate hydratase, class II: fumC (QTA57_14455).
10. (S)-Malate <=> Oxaloacetate. (S)-Malate + NAD+ <=> Oxaloacetate + NADH + H+ (R00342, EC 1.1.1.37). Catalysed by malate dehydrogenase: mdh (QTA57_01865).

Valine/isoleucine biosynthesis, pyruvate => valine / 2-oxobutanoate => isoleucine (module M00019, partly present):
1. Pyruvate <=> (S)-2-Acetolactate. (S)-2-Acetolactate + CO2 <=> 2 Pyruvate (R00226, EC 2.2.1.6). Catalysed by acetolactate synthase I/III small subunit: ilvN (QTA57_12525).
2. (S)-2-Acetolactate <=> 3-Hydroxy-3-methyl-2-oxobutanoic acid (R05071, EC 1.1.1.86). Catalysed by ketol-acid reductoisomerase: ilvC (QTA57_18100).
3. 3-Hydroxy-3-methyl-2-oxobutanoic acid => (R)-2,3-Dihydroxy-3-methylbutanoate. (R)-2,3-Dihydroxy-3-methylbutanoate + NADP+ <=> 3-Hydroxy-3-methyl-2-oxobutanoic acid + NADPH + H+ (R04440, EC 1.1.1.86). Catalysed by ketol-acid reductoisomerase: ilvC.
  Alternative to steps 2-3: (S)-2-Acetolactate => (R)-2,3-Dihydroxy-3-methylbutanoate. (R)-2,3-Dihydroxy-3-methylbutanoate + NADP+ <=> (S)-2-Acetolactate + NADPH + H+ (R04439, EC 1.1.1.86). Catalysed by ketol-acid reductoisomerase: ilvC.
4. (R)-2,3-Dihydroxy-3-methylbutanoate <=> 3-Methyl-2-oxobutanoic acid. (R)-2,3-Dihydroxy-3-methylbutanoate <=> 3-Methyl-2-oxobutanoic acid + H2O (R04441, EC 4.2.1.9). Catalysed by dihydroxy-acid dehydratase: ilvD (QTA57_04690).
5. 3-Methyl-2-oxobutanoic acid <=> L-Valine. L-Valine + 2-Oxoglutarate <=> 3-Methyl-2-oxobutanoic acid + L-Glutamate (R01214, EC 2.6.1.42). Catalysed by branched-chain amino acid aminotransferase: QTA57_01700, QTA57_04455.
6. New starting compound: 2-Oxobutanoate <=> (S)-2-Aceto-2-hydroxybutanoate. Pyruvate + 2-Oxobutanoate <=> (S)-2-Aceto-2-hydroxybutanoate + CO2 (R08648, EC 2.2.1.6). Catalysed by acetolactate synthase I/III small subunit: ilvN.
7. (S)-2-Aceto-2-hydroxybutanoate <=> (R)-3-Hydroxy-3-methyl-2-oxopentanoate (R05069, EC 1.1.1.86). Catalysed by ketol-acid reductoisomerase: ilvC.
8. (R)-3-Hydroxy-3-methyl-2-oxopentanoate => (R)-2,3-Dihydroxy-3-methylpentanoate. (R)-2,3-Dihydroxy-3-methylpentanoate + NADP+ <=> (R)-3-Hydroxy-3-methyl-2-oxopentanoate + NADPH + H+ (R05068, EC 1.1.1.86). Catalysed by ketol-acid reductoisomerase: ilvC.
9. (R)-2,3-Dihydroxy-3-methylpentanoate <=> (S)-3-Methyl-2-oxopentanoic acid. (R)-2,3-Dihydroxy-3-methylpentanoate <=> (S)-3-Methyl-2-oxopentanoic acid + H2O (R05070, EC 4.2.1.9). Catalysed by dihydroxy-acid dehydratase: ilvD.
10. (S)-3-Methyl-2-oxopentanoic acid <=> L-Isoleucine. L-Isoleucine + 2-Oxoglutarate <=> (S)-3-Methyl-2-oxopentanoic acid + L-Glutamate (R02199, EC 2.6.1.42). Catalysed by branched-chain amino acid aminotransferase: QTA57_01700, QTA57_04455.

Reductive pentose phosphate cycle (Calvin cycle) (module M00165, partly present):
1. CO2 + D-Ribulose 1,5-bisphosphate <=> 3-Phospho-D-glycerate. Reaction R00024. No gene is listed for this step.
2. 3-Phospho-D-glycerate <=> 3-Phospho-D-glyceroyl phosphate. Reaction R01512 (QTA57_11915), as in step 5 of module M00552.
3. 3-Phospho-D-glyceroyl phosphate <=> D-Glyceraldehyde 3-phosphate. Reaction R01061 (gap), as in step 4 of module M00552.
4. D-Glyceraldehyde 3-phosphate <=> Glycerone phosphate (R01015, EC 5.3.1.1). Catalysed by triosephosphate isomerase (TIM): tpiA (QTA57_15055).
5. D-Glyceraldehyde 3-phosphate + Glycerone phosphate <=> D-Fructose 1,6-bisphosphate. D-Fructose 1,6-bisphosphate <=> Glycerone phosphate + D-Glyceraldehyde 3-phosphate (R01068, EC 4.1.2.13). Catalysed by fructose-bisphosphate aldolase, class I: QTA57_11905; fructose-bisphosphate aldolase, class II: QTA57_10635.
6. D-Fructose 1,6-bisphosphate <=> D-Fructose 6-phosphate. D-Fructose 1,6-bisphosphate + H2O <=> D-Fructose 6-phosphate + Orthophosphate (R00762, EC 3.1.3.11). Catalysed by fructose-1,6-bisphosphatase II / sedoheptulose-1,7-bisphosphatase: glpX (QTA57_10235).
7. D-Fructose 6-phosphate + D-Glyceraldehyde 3-phosphate <=> D-Erythrose 4-phosphate + D-Xylulose 5-phosphate (R01067, EC 2.2.1.1). Catalysed by transketolase: tkt (QTA57_11945).
8. D-Erythrose 4-phosphate + Glycerone phosphate <=> Sedoheptulose 1,7-bisphosphate. Sedoheptulose 1,7-bisphosphate <=> Glycerone phosphate + D-Erythrose 4-phosphate (R01829, EC 4.1.2.13). Catalysed by fructose-bisphosphate aldolase, class I: QTA57_11905; fructose-bisphosphate aldolase, class II: QTA57_10635.
9. From the product of step 7: D-Erythrose 4-phosphate + D-Fructose 6-phosphate <=> Sedoheptulose 7-phosphate + D-Glyceraldehyde 3-phosphate. Sedoheptulose 7-phosphate + D-Glyceraldehyde 3-phosphate <=> D-Erythrose 4-phosphate + D-Fructose 6-phosphate (R08575, EC 2.2.1.2). Catalysed by transaldolase: fsa (QTA57_02415).
10. From the product of step 8: Sedoheptulose 1,7-bisphosphate <=> Sedoheptulose 7-phosphate. Sedoheptulose 1,7-bisphosphate + H2O <=> Sedoheptulose 7-phosphate + Orthophosphate (R01845, EC 3.1.3.11, 3.1.3.37). Catalysed by fructose-1,6-bisphosphatase II / sedoheptulose-1,7-bisphosphatase: glpX.
11. Sedoheptulose 7-phosphate + D-Glyceraldehyde 3-phosphate <=> D-Ribose 5-phosphate + D-Xylulose 5-phosphate (R01641, EC 2.2.1.1). Catalysed by transketolase: tkt.
12. D-Ribose 5-phosphate <=> D-Ribulose 5-phosphate (R01056, EC 5.3.1.6). Catalysed by ribose 5-phosphate isomerase A: rpiA (QTA57_09730).
13. From the product of step 11: D-Xylulose 5-phosphate <=> D-Ribulose 5-phosphate. Reaction R01529. No gene is listed for this step.
14. D-Ribulose 5-phosphate <=> D-Ribulose 1,5-bisphosphate. Reaction R01523. No gene is listed for this step.

De novo purine biosynthesis, PRPP + glutamine => IMP (module M00048, partly present):
1. 5-Phospho-alpha-D-ribose 1-diphosphate + L-Glutamine <=> 5-Phosphoribosylamine. Reaction R01072. No gene is listed for this step.
2. 5-Phosphoribosylamine <=> 5'-Phosphoribosylglycinamide. ATP + 5-Phosphoribosylamine + Glycine <=> ADP + Orthophosphate + 5'-Phosphoribosylglycinamide (R04144, EC 6.3.4.13). Catalysed by phosphoribosylamine---glycine ligase: purD (QTA57_00875).
3. 5'-Phosphoribosylglycinamide <=> 5'-Phosphoribosyl-N-formylglycinamide. 10-Formyltetrahydrofolate + 5'-Phosphoribosylglycinamide <=> Tetrahydrofolate + 5'-Phosphoribosyl-N-formylglycinamide (R04325, EC 2.1.2.2). Catalysed by phosphoribosylglycinamide formyltransferase 1: purN (QTA57_15505).
4. 5'-Phosphoribosyl-N-formylglycinamide <=> 2-(Formamido)-N1-(5'-phosphoribosyl)acetamidine. ATP + 5'-Phosphoribosyl-N-formylglycinamide + L-Glutamine + H2O <=> ADP + Orthophosphate + 2-(Formamido)-N1-(5'-phosphoribosyl)acetamidine + L-Glutamate (R04463, EC 6.3.5.3). Catalysed by phosphoribosylformylglycinamidine synthase subunit PurS: purS (QTA57_15445); phosphoribosylformylglycinamidine synthase subunit PurQ / glutaminase: purQ (QTA57_15435).
5. 2-(Formamido)-N1-(5'-phosphoribosyl)acetamidine <=> Aminoimidazole ribotide. ATP + 2-(Formamido)-N1-(5'-phosphoribosyl)acetamidine <=> ADP + Orthophosphate + Aminoimidazole ribotide (R04208, EC 6.3.3.1). Catalysed by phosphoribosylformylglycinamidine cyclo-ligase: purM (QTA57_15510).
6. Aminoimidazole ribotide <=> 5-Carboxyamino-1-(5-phospho-D-ribosyl)imidazole. ATP + Aminoimidazole ribotide + HCO3- <=> ADP + Orthophosphate + 5-Carboxyamino-1-(5-phospho-D-ribosyl)imidazole (R07404, EC 6.3.4.18). Catalysed by 5-(carboxyamino)imidazole ribonucleotide synthase: QTA57_09175.
7. 5-Carboxyamino-1-(5-phospho-D-ribosyl)imidazole <=> 1-(5-Phospho-D-ribosyl)-5-amino-4-imidazolecarboxylate (R07405, EC 5.4.99.18). Catalysed by 5-(carboxyamino)imidazole ribonucleotide mutase: purE (QTA57_09180).
8. 1-(5-Phospho-D-ribosyl)-5-amino-4-imidazolecarboxylate <=> 1-(5'-Phosphoribosyl)-5-amino-4-(N-succinocarboxamide)-imidazole. ATP + 1-(5-Phospho-D-ribosyl)-5-amino-4-imidazolecarboxylate + L-Aspartate <=> ADP + Orthophosphate + 1-(5'-Phosphoribosyl)-5-amino-4-(N-succinocarboxamide)-imidazole (R04591, EC 6.3.2.6). Catalysed by phosphoribosylaminoimidazole-succinocarboxamide synthase: QTA57_15450.
9. 1-(5'-Phosphoribosyl)-5-amino-4-(N-succinocarboxamide)-imidazole <=> 1-(5'-Phosphoribosyl)-5-amino-4-imidazolecarboxamide. 1-(5'-Phosphoribosyl)-5-amino-4-(N-succinocarboxamide)-imidazole <=> Fumarate + 1-(5'-Phosphoribosyl)-5-amino-4-imidazolecarboxamide (R04559, EC 4.3.2.2). Catalysed by adenylosuccinate lyase: purB.
10. 1-(5'-Phosphoribosyl)-5-amino-4-imidazolecarboxamide <=> 1-(5'-Phosphoribosyl)-5-formamido-4-imidazolecarboxamide. 10-Formyltetrahydrofolate + 1-(5'-Phosphoribosyl)-5-amino-4-imidazolecarboxamide <=> Tetrahydrofolate + 1-(5'-Phosphoribosyl)-5-formamido-4-imidazolecarboxamide (R04560, EC 2.1.2.3). Catalysed by phosphoribosylaminoimidazolecarboxamide formyltransferase / IMP cyclohydrolase: purH (QTA57_04055).
11. 1-(5'-Phosphoribosyl)-5-formamido-4-imidazolecarboxamide <=> IMP. IMP + H2O <=> 1-(5'-Phosphoribosyl)-5-formamido-4-imidazolecarboxamide (R01127, EC 3.5.4.10). Catalysed by phosphoribosylaminoimidazolecarboxamide formyltransferase / IMP cyclohydrolase: purH.

Reductive citrate cycle (Arnon-Buchanan cycle) (module M00173, partly present):
1. Acetyl-CoA <=> Pyruvate. Reaction R01196 or R10866. No gene is listed for this step.
2. Pyruvate <=> Phosphoenolpyruvate. ATP + Pyruvate + H2O <=> AMP + Phosphoenolpyruvate + Orthophosphate (R00199, EC 2.7.9.2). Catalysed by pyruvate, water dikinase: ppsA (QTA57_17700). Alternatively: Reaction R00206 (QTA57_17055), as in step 2 of module M00169.
3. Phosphoenolpyruvate <=> Oxaloacetate. Reaction R00345. No gene is listed for this step.
  Alternative to steps 2-3: Pyruvate <=> Oxaloacetate. ATP + Pyruvate + HCO3- <=> ADP + Orthophosphate + Oxaloacetate (R00344, EC 6.4.1.1). Catalysed by pyruvate carboxylase: QTA57_17320.
4. Oxaloacetate <=> (S)-Malate. Reaction R00342 (mdh), as in step 10 of module M00009.
5. (S)-Malate <=> Fumarate. Reaction R01082 (fumC), as in step 9 of module M00009.
6. Fumarate <=> Succinate. Reaction R02164 (QTA57_01930, sdhC, sdhD), as in step 8 of module M00009.
7. Succinate <=> Succinyl-CoA. Reaction R00405 (sucD), as in step 7 of module M00009.
8. Succinyl-CoA <=> 2-Oxoglutarate. Reaction R01197. No gene is listed for this step.
9. 2-Oxoglutarate <=> Isocitrate. Reaction R00267 (QTA57_13110), as in step 3 of module M00010.
10. Isocitrate <=> cis-Aconitate. Reaction R01900 (acnA), as in step 2 of module M00010.
11. cis-Aconitate <=> Citrate. Reaction R01325 (acnA), as in step 2 of module M00010.
12. Citrate <=> (3S)-Citryl-CoA. Reaction R01322. No gene is listed for this step.
13. (3S)-Citryl-CoA <=> Oxaloacetate + Acetyl-CoA. Reaction R00354. No gene is listed for this step.

Tetrahydrofolate biosynthesis, GTP => THF (module M00126, partly present):
1. GTP <=> Formamidopyrimidine nucleoside triphosphate. GTP + H2O <=> Formamidopyrimidine nucleoside triphosphate (R00428, EC 3.5.4.16). Catalysed by GTP cyclohydrolase IB: folE2 (QTA57_16680).
2. Formamidopyrimidine nucleoside triphosphate <=> 2,5-Diaminopyrimidine nucleoside triphosphate. Formamidopyrimidine nucleoside triphosphate + H2O <=> 2,5-Diaminopyrimidine nucleoside triphosphate + Formate (R05046, EC 3.5.4.16). Catalysed by GTP cyclohydrolase IB: folE2.
3. 2,5-Diaminopyrimidine nucleoside triphosphate <=> 2,5-Diamino-6-(5'-triphosphoryl-3',4'-trihydroxy-2'-oxopentyl)-amino-4-oxopyrimidine (R05048, EC 3.5.4.16). Catalysed by GTP cyclohydrolase IB: folE2.
4. 2,5-Diamino-6-(5'-triphosphoryl-3',4'-trihydroxy-2'-oxopentyl)-amino-4-oxopyrimidine <=> 7,8-Dihydroneopterin 3'-triphosphate. 7,8-Dihydroneopterin 3'-triphosphate + H2O <=> 2,5-Diamino-6-(5'-triphosphoryl-3',4'-trihydroxy-2'-oxopentyl)-amino-4-oxopyrimidine (R04639, EC 3.5.4.16). Catalysed by GTP cyclohydrolase IB: folE2.
5. 7,8-Dihydroneopterin 3'-triphosphate <=> Dihydroneopterin phosphate. Reaction R04638. No gene is listed for this step.
6. Dihydroneopterin phosphate <=> 7,8-Dihydroneopterin. Reaction R04621. No gene is listed for this step.
  Alternative to steps 5-6: 7,8-Dihydroneopterin 3'-triphosphate <=> 7,8-Dihydroneopterin. 7,8-Dihydroneopterin 3'-triphosphate + 3 H2O <=> 7,8-Dihydroneopterin + 3 Orthophosphate (R04620, EC 3.1.3.1). Catalysed by alkaline phosphatase: QTA57_08800.
7. 7,8-Dihydroneopterin <=> 6-(Hydroxymethyl)-7,8-dihydropterin. 7,8-Dihydroneopterin <=> Glycolaldehyde + 6-(Hydroxymethyl)-7,8-dihydropterin (R03504, EC 4.1.2.25). Catalysed by 7,8-dihydroneopterin aldolase/epimerase/oxygenase: QTA57_17070.
8. 6-(Hydroxymethyl)-7,8-dihydropterin <=> 6-Hydroxymethyl-7,8-dihydropterin diphosphate. ATP + 6-(Hydroxymethyl)-7,8-dihydropterin <=> AMP + 6-Hydroxymethyl-7,8-dihydropterin diphosphate (R03503, EC 2.7.6.3). Catalysed by 2-amino-4-hydroxy-6-hydroxymethyldihydropteridine diphosphokinase: folK (QTA57_07015).
9. From the product of step 7: 6-(Hydroxymethyl)-7,8-dihydropterin <=> Dihydropteroate. 6-(Hydroxymethyl)-7,8-dihydropterin + 4-Aminobenzoate <=> Dihydropteroate + H2O (R03066, EC 2.5.1.15). Catalysed by dihydropteroate synthase: folP (QTA57_17080).
10. From the product of step 8: 6-Hydroxymethyl-7,8-dihydropterin diphosphate <=> Dihydropteroate. 6-Hydroxymethyl-7,8-dihydropterin diphosphate + 4-Aminobenzoate <=> Diphosphate + Dihydropteroate (R03067, EC 2.5.1.15). Catalysed by dihydropteroate synthase: folP.
11. Dihydropteroate <=> Dihydrofolate. Reaction R02237. No gene is listed for this step.
12. Dihydrofolate <=> Tetrahydrofolate. Reaction R00936 or R00939. No gene is listed for this step.

Histidine biosynthesis, PRPP => histidine (module M00026, partly present):
1. 5-Phospho-alpha-D-ribose 1-diphosphate <=> 1-(5-Phospho-D-ribosyl)-ATP. 1-(5-Phospho-D-ribosyl)-ATP + Diphosphate <=> ATP + 5-Phospho-alpha-D-ribose 1-diphosphate (R01071, EC 2.4.2.17). Catalysed by ATP phosphoribosyltransferase: hisG (QTA57_01445); ATP phosphoribosyltransferase regulatory subunit: QTA57_01450.
2. 1-(5-Phospho-D-ribosyl)-ATP <=> Phosphoribosyl-AMP. 1-(5-Phospho-D-ribosyl)-ATP + H2O <=> Phosphoribosyl-AMP + Diphosphate (R04035, EC 3.6.1.31). Catalysed by phosphoribosyl-ATP pyrophosphohydrolase: QTA57_17470.
3. Phosphoribosyl-AMP <=> 5-(5-Phospho-D-ribosylaminoformimino)-1-(5-phosphoribosyl)-imidazole-4-carboxamide. Phosphoribosyl-AMP + H2O <=> 5-(5-Phospho-D-ribosylaminoformimino)-1-(5-phosphoribosyl)-imidazole-4-carboxamide (R04037, EC 3.5.4.19). Catalysed by phosphoribosyl-AMP cyclohydrolase: hisI (QTA57_14900).
4. 5-(5-Phospho-D-ribosylaminoformimino)-1-(5-phosphoribosyl)-imidazole-4-carboxamide <=> N-(5'-Phospho-D-1'-ribulosylformimino)-5-amino-1-(5''-phospho-D-ribosyl)-4-imidazolecarboxamide (R04640, EC 5.3.1.16). Catalysed by phosphoribosylformimino-5-aminoimidazole carboxamide ribotide isomerase: QTA57_01115, hisA (QTA57_17455).
5. N-(5'-Phospho-D-1'-ribulosylformimino)-5-amino-1-(5''-phospho-D-ribosyl)-4-imidazolecarboxamide <=> D-erythro-1-(Imidazol-4-yl)glycerol 3-phosphate. N-(5'-Phospho-D-1'-ribulosylformimino)-5-amino-1-(5''-phospho-D-ribosyl)-4-imidazolecarboxamide + L-Glutamine <=> D-erythro-1-(Imidazol-4-yl)glycerol 3-phosphate + 1-(5'-Phosphoribosyl)-5-amino-4-imidazolecarboxamide + L-Glutamate (R04558, EC 4.3.2.10). Catalysed by imidazole glycerol-phosphate synthase subunit HisF: QTA57_15685, hisF (QTA57_17465); imidazole glycerol-phosphate synthase subunit HisH: hisH (QTA57_15680), hisH (QTA57_17445).
6. D-erythro-1-(Imidazol-4-yl)glycerol 3-phosphate <=> 3-(Imidazol-4-yl)-2-oxopropyl phosphate. D-erythro-1-(Imidazol-4-yl)glycerol 3-phosphate <=> 3-(Imidazol-4-yl)-2-oxopropyl phosphate + H2O (R03457, EC 4.2.1.19). Catalysed by imidazoleglycerol-phosphate dehydratase: hisB (QTA57_17440).
7. 3-(Imidazol-4-yl)-2-oxopropyl phosphate <=> L-Histidinol phosphate. L-Histidinol phosphate + 2-Oxoglutarate <=> 3-(Imidazol-4-yl)-2-oxopropyl phosphate + L-Glutamate (R03243, EC 2.6.1.9). Catalysed by histidinol-phosphate aminotransferase: hisC.
8. L-Histidinol phosphate <=> L-Histidinol. Reaction R03013. No gene is listed for this step.
9. L-Histidinol <=> L-Histidinal. L-Histidinol + NAD+ <=> L-Histidinal + NADH + H+ (R03012, EC 1.1.1.23). Catalysed by histidinol dehydrogenase: hisD (QTA57_11135).
10. L-Histidinal <=> L-Histidine. L-Histidinal + H2O + NAD+ <=> L-Histidine + NADH + H+ (R01163, EC 1.1.1.23). Catalysed by histidinol dehydrogenase: hisD.

Pentose phosphate pathway (Pentose phosphate cycle) (module M00004, partly present):
1. beta-D-Glucose 6-phosphate <=> D-Glucono-1,5-lactone 6-phosphate. beta-D-Glucose 6-phosphate + NADP+ <=> D-Glucono-1,5-lactone 6-phosphate + NADPH + H+ (R02736, EC 1.1.1.363, 1.1.1.49). Catalysed by glucose-6-phosphate 1-dehydrogenase: zwf (QTA57_12995). Alternatively: beta-D-Glucose 6-phosphate + NAD+ <=> D-Glucono-1,5-lactone 6-phosphate + NADH + H+ (R10907, EC 1.1.1.363). Catalysed by glucose-6-phosphate 1-dehydrogenase: zwf.
2. D-Glucono-1,5-lactone 6-phosphate <=> 6-Phospho-D-gluconate. D-Glucono-1,5-lactone 6-phosphate + H2O <=> 6-Phospho-D-gluconate (R02035, EC 3.1.1.31). Catalysed by 6-phosphogluconolactonase: pgl (QTA57_13000).
3. 6-Phospho-D-gluconate <=> D-Ribulose 5-phosphate. Reaction R01528 or R10221. No gene is listed for this step.
4. D-Ribulose 5-phosphate <=> D-Xylulose 5-phosphate. Reaction R01529. No gene is listed for this step.
5. From the product of step 3: D-Ribulose 5-phosphate <=> D-Ribose 5-phosphate. Reaction R01056 (rpiA), as in step 12 of module M00165.
6. D-Ribose 5-phosphate + D-Xylulose 5-phosphate <=> Sedoheptulose 7-phosphate + D-Glyceraldehyde 3-phosphate. Reaction R01641 (tkt), as in step 11 of module M00165.
7. Sedoheptulose 7-phosphate + D-Glyceraldehyde 3-phosphate <=> D-Erythrose 4-phosphate + D-Fructose 6-phosphate. Reaction R08575 (fsa), as in step 9 of module M00165.
8. D-Erythrose 4-phosphate + D-Xylulose 5-phosphate <=> D-Fructose 6-phosphate + D-Glyceraldehyde 3-phosphate. Reaction R01067 (tkt), as in step 7 of module M00165.
9. D-Fructose 6-phosphate <=> alpha-D-Glucose 6-phosphate. alpha-D-Glucose 6-phosphate <=> D-Fructose 6-phosphate (R13199, EC 5.3.1.9). Catalysed by glucose-6-phosphate isomerase: pgi (QTA57_13005).
10. alpha-D-Glucose 6-phosphate <=> beta-D-Glucose 6-phosphate (R02739, EC 5.3.1.9). Catalysed by glucose-6-phosphate isomerase: pgi.

Glycolysis (Embden-Meyerhof pathway), glucose => pyruvate (module M00001, partly present):
1. alpha-D-Glucose <=> alpha-D-Glucose 6-phosphate. Reaction R01786 (QTA57_12870), as in step 1 of module M00549.
2. alpha-D-Glucose 6-phosphate <=> D-Fructose 6-phosphate. Reaction R13199 (pgi), as in step 9 of module M00004.
3. D-Fructose 6-phosphate <=> D-Fructose 1,6-bisphosphate. ATP + D-Fructose 6-phosphate <=> ADP + D-Fructose 1,6-bisphosphate (R00756, EC 2.7.1.11). Catalysed by 6-phosphofructokinase 2: QTA57_10575.
4. D-Fructose 1,6-bisphosphate <=> Glycerone phosphate + D-Glyceraldehyde 3-phosphate. Reaction R01068 (QTA57_11905, QTA57_10635), as in step 5 of module M00165.
5. Glycerone phosphate <=> D-Glyceraldehyde 3-phosphate. Reaction R01015 (tpiA), as in step 4 of module M00165.
6. D-Glyceraldehyde 3-phosphate <=> 3-Phospho-D-glyceroyl phosphate. Reaction R01061 (gap), as in step 4 of module M00552.
7. 3-Phospho-D-glyceroyl phosphate <=> 3-Phospho-D-glycerate. Reaction R01512 (QTA57_11915), as in step 5 of module M00552.
8. 3-Phospho-D-glycerate <=> 2-Phospho-D-glycerate. 2-Phospho-D-glycerate <=> 3-Phospho-D-glycerate (R01518, EC 5.4.2.12). Catalysed by 2,3-bisphosphoglycerate-independent phosphoglycerate mutase: gpmI (QTA57_05560).
9. 2-Phospho-D-glycerate <=> Phosphoenolpyruvate. Reaction R00658. No gene is listed for this step.
10. Phosphoenolpyruvate <=> Pyruvate. ATP + Pyruvate <=> ADP + Phosphoenolpyruvate (R00200, EC 2.7.1.40). Catalysed by pyruvate kinase: pyk (QTA57_06640).

Cobalamin biosynthesis, cobyrinate a,c-diamide => cobalamin (module M00122, partly present):
1. Cob(II)yrinate a,c diamide <=> Adenosyl cobyrinate a,c diamide. 2 ATP + 2 Cob(II)yrinate a,c diamide + [Reduced NADPH---hemoprotein reductase] <=> 2 Triphosphate + 2 Adenosyl cobyrinate a,c diamide + [Oxidized NADPH---hemoprotein reductase] (R12184, EC 2.5.1.17). Catalysed by cob(I)alamin adenosyltransferase: QTA57_07180; cob(I)alamin adenosyltransferase: cobO (QTA57_00890).
2. Adenosyl cobyrinate a,c diamide <=> Adenosyl cobyrinate hexaamide. Adenosyl cobyrinate a,c diamide + 4 L-Glutamine + 4 ATP + 4 H2O <=> Adenosyl cobyrinate hexaamide + 4 L-Glutamate + 4 Orthophosphate + 4 ADP (R05225, EC 6.3.5.10). Catalysed by adenosylcobyric acid synthase: QTA57_03775.
3. Adenosyl cobyrinate hexaamide <=> Adenosyl cobinamide. ATP + Adenosyl cobyrinate hexaamide + (R)-1-Aminopropan-2-ol <=> ADP + Orthophosphate + Adenosyl cobinamide (R07302, EC 6.3.1.10). Catalysed by cobalamin biosynthesis protein CobC: QTA57_05630.
4. Adenosyl cobinamide <=> Adenosyl cobinamide phosphate. Adenosyl cobinamide + ATP <=> Adenosyl cobinamide phosphate + ADP (R05221, EC 2.7.1.156). Catalysed by adenosylcobinamide kinase / adenosylcobinamide-phosphate guanylyltransferase: cobU (QTA57_01630). Alternatively: Adenosyl cobinamide + GTP <=> Adenosyl cobinamide phosphate + GDP (R06558, EC 2.7.1.156). Catalysed by adenosylcobinamide kinase / adenosylcobinamide-phosphate guanylyltransferase: cobU.
  Alternative to steps 3-4: Adenosyl cobyrinate hexaamide <=> Adenosyl cobinamide phosphate. Adenosyl cobyrinate hexaamide + D-1-Aminopropan-2-ol O-phosphate + ATP <=> Adenosyl cobinamide phosphate + ADP + Orthophosphate (R06529, EC 6.3.1.10). Catalysed by cobalamin biosynthesis protein CobC: QTA57_05630.
